A KEGG organism pathway
Organism: Acinetobacter baumannii SDF (Prokaryotes > Bacteria > other Gammaproteobacteria > Acinetobacter)
Genes are placed on KEGG's reference pathway by orthology. The organism may not use every step.

Reactions
  L-Leucine <=> 4-Methyl-2-oxopentanoate. L-Leucine + 2-Oxoglutarate <=> 4-Methyl-2-oxopentanoate + L-Glutamate (R01090, EC 2.6.1.42). Catalysed by branched-chain amino acid aminotransferase: ilvE (ABSDF0525).
  Enzyme N6-(dihydrolipoyl)lysine => Enzyme N6-(lipoyl)lysine. Enzyme N6-(dihydrolipoyl)lysine + NAD+ <=> Enzyme N6-(lipoyl)lysine + NADH + H+ (R07618, EC 1.8.1.4). Catalysed by dihydrolipoyl dehydrogenase: ABSDF0493, lpd (ABSDF0777).
  3-Methylbutanoyl-CoA => 3-Methylcrotonyl-CoA. 3-Methylbutanoyl-CoA + FAD <=> 3-Methylcrotonyl-CoA + FADH2 (R04095, EC 1.3.8.7). Catalysed by acyl-CoA dehydrogenase: ABSDF1861, ABSDF2875.
  Propanoyl-CoA => (S)-Methylmalonyl-CoA. ATP + Propanoyl-CoA + HCO3- <=> ADP + Orthophosphate + (S)-Methylmalonyl-CoA (R01859, EC 6.4.1.3). Catalysed by acetyl-CoA/propionyl-CoA/long-chain acyl-CoA carboxylase, biotin carboxylase, biotin carboxyl carrier protein: bccA (ABSDF2255).
  (S)-2-Methylbutanoyl-CoA => 2-Methylbut-2-enoyl-CoA. (S)-2-Methylbutanoyl-CoA + Acceptor <=> 2-Methylbut-2-enoyl-CoA + Reduced acceptor (R03172, EC 1.3.8.1, 1.3.8.7). Catalysed by butyryl-CoA dehydrogenase: ABSDF0124; acyl-CoA dehydrogenase: ABSDF1861, ABSDF2875.
  2-Methylbut-2-enoyl-CoA => (2S,3S)-3-Hydroxy-2-methylbutanoyl-CoA. (2S,3S)-3-Hydroxy-2-methylbutanoyl-CoA <=> 2-Methylbut-2-enoyl-CoA + H2O (R04204, EC 4.2.1.17). Catalysed by 3-hydroxyacyl-CoA dehydrogenase / enoyl-CoA hydratase / 3-hydroxybutyryl-CoA epimerase: ABSDF0590; 3-hydroxyacyl-CoA dehydrogenase / enoyl-CoA hydratase / 3-hydroxybutyryl-CoA epimerase / enoyl-CoA isomerase: fadB (ABSDF3220).
  (2S,3S)-3-Hydroxy-2-methylbutanoyl-CoA <=> 2-Methylacetoacetyl-CoA. (2S,3S)-3-Hydroxy-2-methylbutanoyl-CoA + NAD+ <=> 2-Methylacetoacetyl-CoA + NADH + H+ (R04203, EC 1.1.1.35). Catalysed by 3-hydroxyacyl-CoA dehydrogenase / enoyl-CoA hydratase / 3-hydroxybutyryl-CoA epimerase: ABSDF0590; 3-hydroxyacyl-CoA dehydrogenase / enoyl-CoA hydratase / 3-hydroxybutyryl-CoA epimerase / enoyl-CoA isomerase: fadB.
  2-Methylacetoacetyl-CoA => Propanoyl-CoA + Acetyl-CoA. Propanoyl-CoA + Acetyl-CoA <=> CoA + 2-Methylacetoacetyl-CoA (R00927, EC 2.3.1.16). Catalysed by acetyl-CoA acyltransferase: fadA (ABSDF3221).
  Acetyl-CoA <=> Acetoacetyl-CoA. 2 Acetyl-CoA <=> CoA + Acetoacetyl-CoA (R00238, EC 2.3.1.16, 2.3.1.9). Catalysed by acetyl-CoA C-acetyltransferase: ABSDF0602, putative thiolase (ABSDF0591), ABSDF2214; acetyl-CoA acyltransferase: fadA.
  2-Methylpropanoyl-CoA => 2-Methylprop-2-enoyl-CoA. 2-Methylpropanoyl-CoA + Acceptor <=> 2-Methylprop-2-enoyl-CoA + Reduced acceptor (R02661, EC 1.3.8.1, 1.3.8.7). Catalysed by butyryl-CoA dehydrogenase: ABSDF0124; acyl-CoA dehydrogenase: ABSDF1861, ABSDF2875.
  2-Methylprop-2-enoyl-CoA => (S)-3-Hydroxyisobutyryl-CoA. 2-Methylprop-2-enoyl-CoA + H2O <=> (S)-3-Hydroxyisobutyryl-CoA (R04224, EC 4.2.1.17). Catalysed by 3-hydroxyacyl-CoA dehydrogenase / enoyl-CoA hydratase / 3-hydroxybutyryl-CoA epimerase: ABSDF0590; 3-hydroxyacyl-CoA dehydrogenase / enoyl-CoA hydratase / 3-hydroxybutyryl-CoA epimerase / enoyl-CoA isomerase: fadB.
  (S)-3-Hydroxyisobutyrate <=> (S)-Methylmalonate semialdehyde. (S)-3-Hydroxyisobutyrate + NAD+ <=> (S)-Methylmalonate semialdehyde + NADH + H+ (R05066, EC 1.1.1.31). Catalysed by 3-hydroxyisobutyrate dehydrogenase: mmsB (ABSDF0122).
  3-Methylcrotonyl-CoA <=> 3-Hydroxyisovaleryl-CoA. 3-Hydroxyisovaleryl-CoA <=> 3-Methylcrotonyl-CoA + H2O (R04137, EC 4.2.1.17). Catalysed by 3-hydroxyacyl-CoA dehydrogenase / enoyl-CoA hydratase / 3-hydroxybutyryl-CoA epimerase: ABSDF0590; 3-hydroxyacyl-CoA dehydrogenase / enoyl-CoA hydratase / 3-hydroxybutyryl-CoA epimerase / enoyl-CoA isomerase: fadB.
  L-Valine <=> 3-Methyl-2-oxobutanoic acid. L-Valine + 2-Oxoglutarate <=> 3-Methyl-2-oxobutanoic acid + L-Glutamate (R01214, EC 2.6.1.42). Catalysed by branched-chain amino acid aminotransferase: ilvE.
  2-Methyl-3-oxopropanoate => Propanoyl-CoA. 2-Methyl-3-oxopropanoate + CoA + NAD+ <=> Propanoyl-CoA + CO2 + NADH + H+ (R00922, EC 1.2.1.27). Catalysed by malonate-semialdehyde dehydrogenase (acetylating) / methylmalonate-semialdehyde dehydrogenase: mmsA (ABSDF0121).
  L-Isoleucine <=> (S)-3-Methyl-2-oxopentanoic acid. L-Isoleucine + 2-Oxoglutarate <=> (S)-3-Methyl-2-oxopentanoic acid + L-Glutamate (R02199, EC 2.6.1.42). Catalysed by branched-chain amino acid aminotransferase: ilvE.

This pathway is Valine, leucine and isoleucine degradation - Acinetobacter baumannii SDF.
KEGG pathway abm00280
Class: Metabolism > Amino acid metabolism
